AGORA 1.03 Clostridium methylpentosum R2, DSM 5476: Nucleotide interconversion
Organism: Clostridium methylpentosum R2, DSM 5476
53 reactions and 19 genes.

1. adenine deaminase, EC 3.5.4.2
   Adenine + H2O + H+ => Hypoxanthine + Ammonium  (cytosol)
   Genes: 537013.3.peg.2341

2. Adenylate Kinase, EC 2.7.4.3
   AMP + ATP <=> 2 ADP  (cytosol)
   Genes: 537013.3.peg.555

3. Adentylate Kinase (GTP), EC 2.7.4.10, 2.7.4.4
   AMP + GTP <=> ADP + GDP  (cytosol)
   Genes: 537013.3.peg.555

4. ADPribose Diphosphatase, EC 3.6.1.13
   ADPribose + H2O => AMP + 2 H+ + alpha-D-Ribose 5-phosphate  (cytosol)
   Genes: 537013.3.peg.315

5. Adenylosuccinate Synthase, EC 6.3.4.4
   L-aspartate(1-) + GTP + IMP => N6-(1,2-Dicarboxyethyl)-AMP + GDP + 2 H+ + phosphate  (cytosol)
   Genes: 537013.3.peg.908

6. 3, 5-Bisphosphate Nucleotidase, EC 3.1.3.7, 3.1.3.97
   H2O + adenosine 3,5-bismonophosphate(4-) => AMP + phosphate  (cytosol)

7. ATPcytidine 5-Phosphotransferase, EC 2.7.1.213, 2.7.1.48
   ATP + Cytidine => ADP + CMP + H+  (cytosol)
   Genes: 537013.3.peg.1038

8. cytidine kinase (GTP), EC 2.7.1.213, 2.7.1.48
   Cytidine + GTP => CMP + GDP + H+  (cytosol)
   Genes: 537013.3.peg.1038

9. Cytidylate Kinase (CMP), EC 2.7.4.14, 2.7.4.25
   ATP + CMP <=> ADP + CDP  (cytosol)
   Genes: 537013.3.peg.2017 or 537013.3.peg.760

10. adenylate kinase (CTP)
   AMP + CTP <=> ADP + CDP  (cytosol)
   Genes: 537013.3.peg.555

11. Nucleoside-Diphosphate Kinase (ATP:CDP), EC 2.7.4.6
   ATP + CDP <=> ADP + CTP  (cytosol)

12. ribonucleoside-triphosphate reductase (CTP), EC 1.17.4.2
   CTP + Reduced thioredoxin => dCTP + H2O + Oxidized thioredoxin  (cytosol)
   Genes: 537013.3.peg.1825

13. adenylate kinase (dCTP)
   AMP + dCTP <=> ADP + dCDP  (cytosol)
   Genes: 537013.3.peg.555

14. Cytidylate Kinase (dCMP), EC 2.7.4.13, 2.7.4.14, 2.7.4.25
   ATP + dCMP <=> ADP + dCDP  (cytosol)
   Genes: 537013.3.peg.2017 or 537013.3.peg.760

15. Nucleoside-Diphosphate Kinase (ATP:dCDP), EC 2.7.4.6
   ATP + dCDP <=> ADP + dCTP  (cytosol)

16. Deoxyguanylate Kinase (dGMP:ATP), EC 2.7.4.12, 2.7.4.13, 2.7.4.8
   ATP + dGMP <=> ADP + dGDP  (cytosol)
   Genes: 537013.3.peg.1661

17. adenylate kinase (dGTP)
   AMP + dGTP <=> ADP + dGDP  (cytosol)
   Genes: 537013.3.peg.555

18. Nucleoside-Diphosphate Kinase (ATP:dGDP), EC 2.7.4.6
   ATP + dGDP <=> ADP + dGTP  (cytosol)

19. Nucleoside triphosphate tripolyhydrolase, EC 3.1.5.1
   dGTP + H2O => Deoxyguanosine + triphosphate(5-)  (cytosol)
   Genes: 537013.3.peg.1381

20. adenylate kinase (Inorganic triphosphate), EC 2.7.4.3
   AMP + triphosphate(5-) <=> ADP + Diphosphate  (cytosol)
   Genes: 537013.3.peg.555

21. IMP Dehydrogenase, EC 1.1.1.205
   H2O + IMP + NAD+ => H+ + NADH + Xanthosine 5-phosphate  (cytosol)
   Genes: 537013.3.peg.206 or 537013.3.peg.328

22. GMP Synthase, EC 6.3.5.2
   ATP + L-glutamine + H2O + Xanthosine 5-phosphate => AMP + L-glutamate(1-) + GMP + 2 H+ + Diphosphate  (cytosol)
   Genes: 537013.3.peg.89

23. Guanylate Kinase (GMP:ATP), EC 2.7.4.8
   ATP + GMP <=> ADP + GDP  (cytosol)
   Genes: 537013.3.peg.1661

24. guanylate kinase (GMPdATP), EC 2.7.4.8
   dATP + GMP <=> dADP + GDP  (cytosol)
   Genes: 537013.3.peg.1661

25. adenylate kinase (dATP)
   AMP + dATP <=> ADP + dADP  (cytosol)
   Genes: 537013.3.peg.555

26. Nucleoside-Diphosphate Kinase (ATP:dADP), EC 2.7.4.6
   ATP + dADP <=> ADP + dATP  (cytosol)

27. ATP:AMP Phosphotransferase Ec:2.7.4.11
   ATP + dAMP(2-) <=> ADP + dADP  (cytosol)
   Genes: 537013.3.peg.555

28. 5-Nucleotidase (GMP), EC 3.1.3.5
   GMP + H2O => Guanosine + phosphate  (cytosol)
   Genes: 537013.3.peg.882

29. Guanosine ribohydrolase, EC 3.2.2.1, 3.2.2.8
   Guanosine + H2O => Guanine + D-ribose  (cytosol)
   Genes: 537013.3.peg.1691

30. 5-Nucleotidase (XMP), EC 3.1.3.5
   H2O + Xanthosine 5-phosphate => phosphate + xanthosine  (cytosol)
   Genes: 537013.3.peg.882

31. Xanthosine hydrolase, EC 3.2.2.1
   H2O + xanthosine => D-ribose + Xanthine  (cytosol)
   Genes: 537013.3.peg.1691

32. Inosine hydrolase, EC 3.2.2.1, 3.2.2.2, 3.2.2.8
   H2O + Inosine => Hypoxanthine + D-ribose  (cytosol)
   Genes: 537013.3.peg.1691

33. Nucleoside-Diphosphate Kinase (ATP:GDP), EC 2.7.4.6
   ATP + GDP <=> ADP + GTP  (cytosol)

34. Nucleoside-Diphosphate Kinase (ATP:UDP), EC 2.7.4.6
   ATP + UDP <=> ADP + UTP  (cytosol)

35. CTP Synthase (NH3), EC 6.3.4.2
   ATP + Ammonium + UTP => ADP + CTP + 2 H+ + phosphate  (cytosol)
   Genes: 537013.3.peg.926

36. UTPcytidine 5-phosphotransferase
   Cytidine + UTP => CMP + H+ + UDP  (cytosol)
   Genes: 537013.3.peg.1038

37. ribonucleoside-triphosphate reductase (UTP), EC 1.17.4.2
   Reduced thioredoxin + UTP => dUTP + H2O + Oxidized thioredoxin  (cytosol)
   Genes: 537013.3.peg.1825

38. adenylate kinase (dUTP)
   AMP + dUTP <=> ADP + dUDP  (cytosol)
   Genes: 537013.3.peg.555

39. Nucleoside-Diphosphate Kinase (ATP:dUDP), EC 2.7.4.6
   ATP + dUDP <=> ADP + dUTP  (cytosol)

40. ATP:dUMP Phosphotransferase
   ATP + dUMP <=> ADP + dUDP  (cytosol)
   Genes: 537013.3.peg.1468

41. Uridine triphosphate:AMP phosphotransferase
   AMP + UTP <=> ADP + UDP  (cytosol)
   Genes: 537013.3.peg.555

42. 5-Nucleotidase (dAMP), EC 3.1.3.5, 3.1.3.89
   dAMP(2-) + H2O => 2-deoxyadenosine + phosphate  (cytosol)
   Genes: 537013.3.peg.882

43. 5-Nucleotidase (AMP), EC 3.1.3.5
   AMP + H2O => Adenosine + phosphate  (cytosol)
   Genes: 537013.3.peg.882

44. 5-Nucleotidase (dGMP), EC 3.1.3.5, 3.1.3.89
   dGMP + H2O => Deoxyguanosine + phosphate  (cytosol)
   Genes: 537013.3.peg.882

45. ribonucleoside-triphosphate reductase (ATP), EC 1.17.4.2
   ATP + Reduced thioredoxin => dATP + H2O + Oxidized thioredoxin  (cytosol)
   Genes: 537013.3.peg.1825

46. ribonucleoside-triphosphate reductase (GTP), EC 1.17.4.2
   GTP + Reduced thioredoxin => dGTP + H2O + Oxidized thioredoxin  (cytosol)
   Genes: 537013.3.peg.1825

47. Thymidylate Synthase, EC 2.1.1.45
   dUMP + 5,10-Methylenetetrahydrofolate => 7,8-Dihydrofolate + dTMP  (cytosol)
   Genes: 537013.3.peg.2006

48. DTMP Kinase, EC 2.7.4.12, 2.7.4.13, 2.7.4.9
   ATP + dTMP => ADP + dTDP  (cytosol)
   Genes: 537013.3.peg.1427

49. adenylate kinase (dTTP)
   AMP + dTTP <=> ADP + dTDP  (cytosol)
   Genes: 537013.3.peg.555

50. Nucleoside-Diphosphate Kinase (ATP:dTDP), EC 2.7.4.6
   ATP + dTDP <=> ADP + dTTP  (cytosol)

51. UMP Kinase, EC 2.7.4.14, 2.7.4.22, 2.7.4.4
   ATP + UMP <=> ADP + UDP  (cytosol)
   Genes: 537013.3.peg.1468

52. ITPcytidine 5-phosphotransferase
   Cytidine + ITP(3-) => CMP + H+ + IDP(3-)  (cytosol)
   Genes: 537013.3.peg.2017 or 537013.3.peg.760

53. Nucleoside-Diphosphate Kinase (ATP:IDP), EC 2.7.4.6
   ATP + IDP(3-) <=> ADP + ITP(3-)  (cytosol)